Polyamine Metabolism in Anaeromyxobacter dehalogenans
Subsystem of Anaeromyxobacter_dehalogenans_2CP-C_SEED_model (yw595/SEED), a genome-scale metabolic model of Anaeromyxobacter dehalogenans. It holds 3 reactions and 3 genes.

- L-Arginine + H+ => CO2 + Agmatine in the cytosol. L-Arginine carboxy-lyase (EC 4.1.1.19), encoded by peg.1889.
- H2O + Agmatine <=> Urea + Putrescine in the cytosol. Agmatine amidinohydrolase (EC 3.5.3.11), encoded by peg.2576.
- H2O + 5-Methylthioadenosine <=> Adenine + 5-Methylthio-D-ribose in the cytosol. Methylthioadenosine methylthioribohydrolase (EC 3.2.2.9), encoded by peg.2514.

Genes: peg.1889, peg.2514, peg.2576